Ether lipid metabolism in Yersinia pestis bv. Antiqua (strain Angola)
Subsystem of Path2Models BMID000000141610, a genome-scale metabolic model of Yersinia pestis bv. Antiqua (strain Angola). It holds 4 reactions and 1 gene.
The model assigns no subsystems; reactions are grouped by the KEGG pathway of their KEGG reaction, so a group may be only a fragment of its pathway. Arrows are two-way because the pipeline did not curate directions.

- 1-alkyl-sn-glycero-3-phosphocholine + fatty acid anion ⇌ 2-acyl-1-alkyl-sn-glycero-3-phosphocholine + H2O in the intracellular. Plasmanylcholine 2-acylhydrolase (EC 3.1.1.4), encoded by YpAngola_A0554.
- 1-alkyl-sn-glycero-3-phosphocholine + acyl-CoA ⇌ CoA + 2-acyl-1-alkyl-sn-glycero-3-phosphocholine in the intracellular. Acyl-CoA:1-alkyl-sn-glycero-3-phosphocholine O-acyltransferase (EC 2.3.1.23, 2.3.1.63), encoded by YpAngola_A0554.
- 1-(alk-1-enyl)-sn-glycero-3-phosphoethanolamine + fatty acid anion ⇌ 1-(alk-1-enyl)-2-acyl-sn-glycero-3-phosphoethanolamine + H2O in the intracellular. Plasmenylethanolamine 2-acylhydrolase (EC 3.1.1.4), encoded by YpAngola_A0554.
- CoA + 1-(alk-1-enyl)-2-acyl-sn-glycero-3-phosphoethanolamine ⇌ acyl-CoA + 1-(alk-1-enyl)-sn-glycero-3-phosphoethanolamine in the intracellular. Acyl-CoA:1-alkenylglycerophosphoethanolamine O-acyltransferase (EC 2.3.1.121), encoded by YpAngola_A0554.